352_or_mb1_mdr_rdr_dp_mb2_lib_bz_fix (JorgeAEP/JorgeEspejel_MasterThesis): Alternate Carbon, Levulinate Metabolism
Organism: an organism or community that the file does not name
7 reactions and 1 gene.
The model file names no subsystems; reactions are grouped by the subsystem or pathway that their identifiers have in BiGG, VMH, KEGG or MetaCyc, so a group may be only a fragment of its pathway.

reaction | equation | compartment | EC | gene rule | PMID
Levulinate CoA ligase | 4 Oxopentanoate + ATP + Coenzyme A -> 4 Oxopentanoyl CoA + AMP + Diphosphate | cytosol | - | - | -
4 Oxopentanoyl CoA 4 dehydrogenase (NAD) | 4 Oxopentanoyl CoA + H+ + Nicotinamide adenine dinucleotide - reduced -> 4 Hydroxypentanoyl CoA + Nicotinamide adenine dinucleotide | cytosol | - | HDIOOA_01339 | -
4 Hydroxypentanoyl CoA kinase | 4 Hydroxypentanoyl CoA + ATP -> 4 Phosphooxypentanoyl CoA + ADP + H+ | cytosol | - | - | -
4 (Phosphooxy pentanoyl CoA mutase | 4 Phosphooxypentanoyl CoA -> 3 Pentenoyl CoA + Phosphate | cytosol | - | - | -
4 (Phosphooxy pentanoyl CoA mutase | 3 Pentenoyl CoA <-> 2 Pentenoyl CoA | cytosol | - | - | -
4 (Phosphooxy pentanoyl CoA mutase | 2 Pentenoyl CoA + H2O -> 3-Hydroxypentoyl-CoA | cytosol | - | - | -
4 Oxopentanoyl CoA 4 dehydrogenase (NADP) | 4 Oxopentanoyl CoA + H+ + Nicotinamide adenine dinucleotide phosphate - reduced -> 4 Hydroxypentanoyl CoA + Nicotinamide adenine dinucleotide phosphate | cytosol | - | HDIOOA_01339 | -